Bifidobacterium longum infantis ATCC 15697 (SysBioengLab/iLR578): HMO metabolism
Organism: Bifidobacterium longum subsp. infantis
6 reactions and 10 genes.

- H2O + Lacto-N-tetraose -> D-Galactose + N-Acetylglucosamine-gal-glc in the cytosol. Beta 1-3 galactosidase, encoded by Blon_2016.
- H2O + N-Acetylglucosamine-gal-glc -> N-acetyl-D-glucosamine + Lactose in the cytosol. Beta hexosaminidase, encoded by Blon_0459 or Blon_0732 or Blon_2355.
- H2O + Lacto-N-neotetraose -> D-Galactose + N-Acetylglucosamine-gal-glc in the cytosol. Beta 1-4 galactosidase, encoded by Blon_2334.
- H2O + 2-fucosyllactose -> L-fucose + Lactose in the cytosol. Alpha 1-2 fucosidase, encoded by Blon_2335 or Blon_0426 or Blon_0248.
- H2O + 3-fucosyllactose -> L-fucose + Lactose in the cytosol. Alpha 1-3 fucosidase, encoded by Blon_2335 or Blon_2336 or Blon_0426 or Blon_0248.
- H2O + 6-sialyllactose -> N-acetylneuraminate + Lactose in the cytosol. Alpha 2-6 sialidase, encoded by Blon_2348.